Thiamine metabolism in Trichormus variabilis ATCC 29413
Subsystem of Anabaena_variabilis_ATCC_29413_(Anabaena_flos-aquae_UTEX_1444)_SEED_model (kbaseattic/transform), a genome-scale metabolic model of Trichormus variabilis ATCC 29413. It holds 3 reactions and 3 genes.
The model file names no subsystems; reactions are grouped by the subsystem or pathway that their identifiers have in BiGG, VMH, KEGG or MetaCyc, so a group may be only a fragment of its pathway.

- Glyceraldehyde3-phosphate + H+ + Pyruvate => 1-deoxy-D-xylulose5-phosphate + CO2 in the cytosol_0. 1-Deoxy-D-xylulose-5-phosphate pyruvate-lyase (carboxylating) (EC 2.2.1.7), encoded by Anabaena_variabilis.CDS.5957.
- Glycine => 3 H+ + Iminoglycine in the cytosol_0. glycine oxidase (EC 1.4.3.19), encoded by Anabaena_variabilis.CDS.4410.
- Thiamine phosphate + ATP <=> ADP + TPP in the cytosol_0. ATP:thiamin-phosphate phosphotransferase (EC 2.7.4.16), encoded by Anabaena_variabilis.CDS.3360.